acIB-AMD-7_SEED_model (joshamilton/Hamilton_acI_2017): Glycolysis / Gluconeogenesis
Organism: an organism or community that the file does not name
13 reactions and 24 genes.
The model file names no subsystems; reactions are grouped by the subsystem or pathway that their identifiers have in BiGG, VMH, KEGG or MetaCyc, so a group may be only a fragment of its pathway.

1. 2-Phospho-D-glycerate hydro-lyase, EC 4.2.1.11
   2-Phospho-D-glycerate <=> H2O + Phosphoenolpyruvate  (cytosol_0)
   Genes: acIB-AMD-7_CDS_1790 or acIB-AMD-7_CDS_1857

2. ATP:pyruvate O2-phosphotransferase, EC 2.7.1.40
   ATP + Pyruvate <=> Phosphoenolpyruvate + ADP  (cytosol_0)
   Genes: acIB-AMD-7_CDS_1313 or acIB-AMD-7_CDS_1302

3. (S)-Lactate:NAD+ oxidoreductase, EC 1.1.1.27
   L-Lactate + NAD <=> H+ + Pyruvate + NADH  (cytosol_0)
   Genes: acIB-AMD-7_CDS_1121 or acIB-AMD-7_CDS_1908 or acIB-AMD-7_CDS_1712

4. pyruvate:thiamin diphosphate acetaldehydetransferase, EC 2.2.1.6
   H+ + Pyruvate + TPP => 2-Hydroxyethyl-ThPP + CO2  (cytosol_0)
   Genes: (acIB-AMD-7_CDS_994 or acIB-AMD-7_CDS_974) and unknown gene

5. D-Glyceraldehyde-3-phosphate:NAD+ oxidoreductase(phosphorylating), EC 1.2.1.13
   Glyceraldehyde3-phosphate + Phosphate + NAD <=> NADH + 1,3-Bisphospho-D-glycerate  (cytosol_0)
   Genes: acIB-AMD-7_CDS_1593

6. ATP:3-phospho-D-glycerate 1-phosphotransferase, EC 2.7.2.3
   H+ + ATP + 3-Phosphoglycerate <=> ADP + 1,3-Bisphospho-D-glycerate  (cytosol_0)
   Genes: acIB-AMD-7_CDS_1592

7. Ethanol:NAD+ oxidoreductase, EC 1.1.1.1
   Ethanol + NAD <=> H+ + NADH + Acetaldehyde  (cytosol_0)
   Genes: acIB-AMD-7_CDS_1107

8. Acetaldehyde:NAD+ oxidoreductase, EC 1.2.1.3
   H2O + NAD + Acetaldehyde => 2 H+ + NADH + Acetate  (cytosol_0)
   Genes: acIB-AMD-7_CDS_1491 or acIB-AMD-7_CDS_1289 or acIB-AMD-7_CDS_1489 or acIB-AMD-7_CDS_1490 or acIB-AMD-7_CDS_1863 or acIB-AMD-7_CDS_1290

9. Acetate:CoA ligase (AMP-forming), EC 6.2.1.1
   H+ + ATP + Acetate + CoA <=> AMP + PPi + Acetyl-CoA  (cytosol_0)
   Genes: acIB-AMD-7_CDS_1534 or acIB-AMD-7_CDS_1180

10. 2-Phospho-D-glycerate 2,3-phosphomutase, EC 5.4.2.4
   2-Phospho-D-glycerate <=> 3-Phosphoglycerate  (cytosol_0)
   Genes: acIB-AMD-7_CDS_1881

11. alpha-D-Glucose 6-phosphate ketol-isomerase, EC 5.1.3.15
   D-glucose-6-phosphate <=> beta-D-Glucose 6-phosphate  (cytosol_0)
   Genes: acIB-AMD-7_CDS_1588

12. beta-D-Glucose 6-phosphate ketol-isomerase, EC 5.3.1.9
   beta-D-Glucose 6-phosphate <=> D-fructose-6-phosphate  (cytosol_0)
   Genes: acIB-AMD-7_CDS_1588

13. D-Glyceraldehyde-3-phosphate ketol-isomerase, EC 5.3.1.1
   Glyceraldehyde3-phosphate <=> Glycerone-phosphate  (cytosol_0)
   Genes: acIB-AMD-7_CDS_1646 or acIB-AMD-7_CDS_1591

Genes: acIB-AMD-7_CDS_1790, acIB-AMD-7_CDS_1857, acIB-AMD-7_CDS_1491, acIB-AMD-7_CDS_1289, acIB-AMD-7_CDS_1489, acIB-AMD-7_CDS_1490, acIB-AMD-7_CDS_1863, acIB-AMD-7_CDS_1290, acIB-AMD-7_CDS_1588, acIB-AMD-7_CDS_1121, acIB-AMD-7_CDS_1908, acIB-AMD-7_CDS_1712, acIB-AMD-7_CDS_994, acIB-AMD-7_CDS_974, acIB-AMD-7_CDS_1593, acIB-AMD-7_CDS_1534, acIB-AMD-7_CDS_1180, acIB-AMD-7_CDS_1107, acIB-AMD-7_CDS_1881, acIB-AMD-7_CDS_1313, acIB-AMD-7_CDS_1302, acIB-AMD-7_CDS_1592, acIB-AMD-7_CDS_1646, acIB-AMD-7_CDS_1591